KBase model GCF_001456065.2, a genome-scale metabolic model of Clostridium butyricum: subsystems with one or two reactions
The model file names no subsystems; reactions are grouped by the subsystem or pathway that their identifiers have in BiGG, VMH, KEGG or MetaCyc, so a group may be only a fragment of its pathway.

- H2O + Isochorismate → Pyruvate + 2,3-Dihydroxy-2,3-dihydrobenzoate in the cytosol. Isochorismate pyruvate-hydrolase (EC 3.3.2.1), encoded by ATN24_RS08480 and ATN24_RS19595.
- Isochorismate → Pyruvate + SALC in the cytosol. isochorismate pyruvate-lyase (salicylate-forming) (EC 4.2.99.21), encoded by ATN24_RS10405.
Subsystem: Biosynthesis of siderophore group nonribosomal peptides

- NADP + (S)-3-Hydroxybutyryl-CoA ⇌ NADPH + H+ + Acetoacetyl-CoA in the cytosol. (S)-3-Hydroxybutanoyl-CoA:NADP+ oxidoreductase (EC 1.1.1.157), encoded by ATN24_RS03170.
- H+ + 4-Carboxymuconolactone → CO2 + 3-oxoadipate-enol-lactone in the cytosol. 4-Carboxymuconolactone carboxy-lyase (EC 4.1.1.44), encoded by ATN24_RS14480.
Subsystem: Benzoate degradation

- H2O + ATP + GTP + Sulfate ⇌ Phosphate + PPi + GDP + H+ + APS in the cytosol. Sulfate adenyltransferase, encoded by ATN24_RS08830.
- H2S2O3 + O-Acetyl-L-serine + trdrd → Acetate + H+ + Sulfite + L-Cysteine + trdox in the cytosol. O3-acetyl-L-serine:thiosulfate 2-amino-2-carboxyethyltransferase (reducing, L-cysteine-forming) (EC 2.5.1.47, 2.5.1.49), encoded by ATN24_RS04375.
Subsystem: Cysteine Metabolism

- S-Ribosylhomocysteine → Homocysteine + 4-5-dihydroxy-2-3-pentanedione in the cytosol. S-ribosylhomocysteine lyase (EC 4.4.1.21), encoded by ATN24_RS17935.
Subsystem: S-adenosyl-L-methionine cycle I

- H2O + PPi → 2 Phosphate + H+ in the cytosol. diphosphate phosphohydrolase (EC 3.6.1.1), encoded by ATN24_RS05100.
Subsystem: (aminomethyl)phosphonate degradation

- L-Serine + Homocysteine ⇌ H2O + Cystathionine in the cytosol. L-Serine hydro-lyase (adding homocysteine) (EC 4.2.1.22), encoded by ATN24_RS11125.
Subsystem: Methionine Metabolism

- O2 + L-Tryptophan → H2O + CO2 + Indole-3-acetamide in the cytosol. L-Tryptophan:oxygen 2-oxidoreductase(decarboxylating) (EC 1.13.12.3), encoded by ATN24_RS10645.
- H2O + Indole-3-acetamide → NH3 + Indoleacetate in the cytosol. Indole-3-acetamide amidohydrolase (EC 3.5.1.4), encoded by ATN24_RS16870.
Subsystem: Tryptophan metabolism

- ATP + Acetate ⇌ ADP + Acetylphosphate in the cytosol. ATP:acetate phosphotransferase (EC 2.7.2.1, 2.7.2.15), encoded by ATN24_RS07460.
- Phosphate + Acetyl-CoA ⇌ CoA + Acetylphosphate in the cytosol. acetyl-CoA:phosphate acetyltransferase (EC 2.3.1.8), encoded by ATN24_RS07455.
Subsystem: Taurine and hypotaurine metabolism

- H2O [cytosol] → H2O [extracellular space]. H2Ot5, no gene assigned.
- L-Glutamate [extracellular space] + H+ [extracellular space] ⇌ L-Glutamate [cytosol] + H+ [cytosol]. GLUt2, encoded by ATN24_RS20085 and ATN24_RS06910.
Subsystem: Transport, Vacuolar

- S-Dihydroorotate + Menaquinone 8 → Orotate + Menaquinol 8 in the cytosol. dihydroorotic acid (menaquinone-8) (EC 1.3.3.1), encoded by (ATN24_RS06695 and ATN24_RS06690) or ATN24_RS20180.
Subsystem: Purine and Pyrimidine Biosynthesis

- 2 Acetyl-CoA ⇌ CoA + Acetoacetyl-CoA in the cytosol. Acetyl-CoA:acetyl-CoA C-acetyltransferase (EC 2.3.1.9), encoded by ATN24_RS03775 or ATN24_RS03775.
Subsystem: Fatty Acid Degradation

- Fumarate + 2-Methylnaphthalene → Naphthyl-2-methyl-succinic acid in the cytosol. rxn04712 (EC 4.1.99.-), encoded by ATN24_RS10405.
- Succinyl-CoA + Naphthyl-2-methyl-succinic acid ⇌ Succinate + Naphthyl-2-methyl-succinyl-CoA in the cytosol. rxn04713 (EC 2.8.3.-), encoded by ATN24_RS08125 and ATN24_RS12605.
Subsystem: Naphthalene degradation

- UDP-N-acetyl-D-mannosamine + Undecaprenyl diphospho N-acetyl-glucosamine ⇌ UDP + N-Acetyl-beta-D-mannosaminyl-1,4-N-acetyl-D- glucosaminyldiphosphoundecaprenol in the cytosol. UDP-N-acetyl-D-mannosamine:N-acetyl-beta-D-glucosaminyldiphosphoundecaprenol beta-1,4-N-acetylmannosaminyltransferase (EC 2.4.1.187), encoded by ATN24_RS12745 and ATN24_RS06600.
Subsystem: poly(ribitol phosphate) wall teichoic acid biosynthesis I (B. subtilis)

- Pyruvate + Ciliatine ⇌ L-Alanine + Phosphonoacetaldehyde in the cytosol. (2-Aminoethyl)phosphonate:pyruvate aminotransferase (EC 2.6.1.37), encoded by ATN24_RS05935 and ATN24_RS05950 and ATN24_RS15825.
- H2O + Phosphonoacetaldehyde → Phosphate + H+ + Acetaldehyde in the cytosol. 2-Phosphonoacetaldehyde phosphonohydrolase (EC 3.11.1.1), encoded by ATN24_RS15820.
Subsystem: Phosphonate and phosphinate metabolism

- APS + FADH2 → FAD + AMP + 2 H+ + Sulfite in the cytosol. AMP,sulfite:acceptor oxidoreductase (adenosine-5'-phosphosulfate-forming) (EC 1.8.99.2), encoded by ATN24_RS08825 and ATN24_RS08820.
Subsystem: Sulfur metabolism

- Glycerol [cytosol] ⇌ Glycerol [extracellular space]. glycerol transport in/out via diffusion reversible, encoded by ATN24_RS12595.
Subsystem: glycerol degradation I

- Glycerol-3-phosphate + strcoa → CoA + 1-octadecanoyl-sn-glycerol 3-phosphate in the cytosol. acyl-CoA:sn-glycerol-3-phosphate 1-O-acyltransferase (EC 2.3.1.15), encoded by ATN24_RS07475.
Subsystem: superpathway of phospholipid biosynthesis I (bacteria)

- Sedoheptulose 1,7-bisphosphate ⇌ Glycerone-phosphate + D-Erythrose4-phosphate in the cytosol. Sedoheptulose 1,7-bisphosphate D-glyceraldehyde-3-phosphate-lyase (EC 4.1.2.-, 4.1.2.13), encoded by ATN24_RS10070.
- D-fructose-6-phosphate + Glyceraldehyde3-phosphate ⇌ D-Xylulose5-phosphate + D-Erythrose4-phosphate in the cytosol. D-Fructose 6-phosphate:D-glyceraldehyde-3-phosphate glycolaldehyde transferase (EC 2.2.1.1), encoded by (ATN24_RS18360 and ATN24_RS14855) or (ATN24_RS14335 and ATN24_RS14390 and ATN24_RS00160) or (ATN24_RS14395 and ATN24_RS00165 and ATN24_RS14340).
Subsystem: Carbon fixation in photosynthetic organisms

- ATP + NH3 + Undecaprenyl-diphospho-N-acetylmuramoyl-(N-acetylglucosamine)-L-alanyl-D-glutamyl-L-lysyl-D-alanyl-D-alanine → ADP + Phosphate + H+ + Undecaprenyl-diphospho-N-acetylmuramoyl-(N-acetylglucosamine)-L-alanyl-D-glutaminyl-L-lysyl-D-alanyl-D-alanine in the cytosol. Undecaprenyl-diphospho-N-acetylmuramoyl-(N-acetylglucosamine)- (EC 6.3.1.2), encoded by ATN24_RS06335.
Subsystem: Peptidoglycan Metabolism

- H2O + Benzamide → NH3 + Benzoate in the cytosol. Acylamide aminohydrolase (EC 3.5.1.4), encoded by ATN24_RS16870.
- H2O + 4-Nitrophenyl phosphate → Phosphate + PNP in the cytosol. 4-Nitrophenyl phosphate phosphohydrolase (EC 3.1.3.1, 3.1.3.2, 3.1.3.41), encoded by ATN24_RS14690.
Subsystem: Aminobenzoate degradation

- 2 H+ + 2 O2- → O2 + H2O2 in the cytosol. Superoxide:superoxide oxidoreductase (EC 1.15.1.1), encoded by ATN24_RS17670.
Subsystem: superoxide radicals degradation

- H2O + L-Ascorbate 6-phosphate → 3-keto-L-gulonate-6-phosphate in the cytosol. L-ascorbate 6-phosphate lactonase (EC 3.1.1.-), encoded by ATN24_RS14430.
Subsystem: Ascorbate and aldarate metabolism

- H2O + GTP → Formate + H+ + 7,8-Dihydroneopterin 3'-triphosphate in the cytosol. GTP 7,8-8,9-dihydrolase (EC 3.5.4.16), encoded by ATN24_RS08600.
- 1-4-Dihydroxy-2-naphthoate + Farnesylfarnesylgeraniol → CO2 + PPi + 2-Demethylmenaquinol 8 in the cytosol. 1,4-dihydroxy-2-naphthoate octaprenyltransferase (EC 2.5.1.74), no gene assigned.
Subsystem: superpathway of chorismate metabolism

- Isopentenyldiphosphate + Farnesyldiphosphate → PPi + H+ + trans,trans,cis-Geranylgeranyl diphosphate in the cytosol. Farnesyl diphosphate:Isopentenyl diphosphate farnesyl cistransferase (EC 2.5.1.-), encoded by ATN24_RS07595 and ATN24_RS14160.
Subsystem: rubber biosynthesis

- Phosphoenolpyruvate + Glycerone ⇌ Pyruvate + Glycerone-phosphate in the cytosol. Phosphoenolpyruvate:glycerone phosphotransferase (EC 2.7.1.121), encoded by (ATN24_RS18645 and ATN24_RS04570) or (ATN24_RS18645 and ATN24_RS04570) or (ATN24_RS18640 and ATN24_RS04565) or ATN24_RS04560.
Subsystem: glycerol degradation V

- H2O [cytosol] + ATP [cytosol] + Molybdate [extracellular space] → ADP [cytosol] + Phosphate [cytosol] + H+ [cytosol] + Molybdate [cytosol]. ATP phosphohydrolase (molybdate-importing) (EC 3.6.3.29, 3.A.1.8.-), encoded by ATN24_RS20090 and ATN24_RS18560.
Subsystem: molybdenum cofactor biosynthesis

- ADP [cytosol] + Phosphate [cytosol] + 4 H+ [extracellular space] ⇌ H2O [cytosol] + ATP [cytosol] + 3 H+ [cytosol]. F(1)-ATPase (EC 3.6.3.14, 7.1.2.2), encoded by ATN24_RS03805 and ATN24_RS03815 and ATN24_RS03810 and ATN24_RS03825 and ATN24_RS03820.
Subsystem: ATP biosynthesis

- S-Adenosyl-L-methionine + 8-Amino-7-oxononanoate ⇌ 7-8-Diaminononanoate + S-Adenosyl-4-methylthio-2-oxobutanoate in the cytosol. S-Adenosyl-L-methionine:8-amino-7-oxononanoate aminotransferase (EC 2.6.1.62), encoded by ATN24_RS00665 and ATN24_RS00685.
- ATP + CO2 + 7-8-Diaminononanoate → ADP + Phosphate + 3 H+ + Dethiobiotin in the cytosol. 7,8-Diaminononanoate:carbon-dioxide cyclo-ligase (EC 6.3.3.3), encoded by ATN24_RS00680.
Subsystem: Biotin metabolism

- H2O + Salicin-6P → D-glucose-6-phosphate + Saligenin in the cytosol. 6-phospho-beta-glucosidase, encoded by ATN24_RS16035 and ATN24_RS15895 and ATN24_RS16060 and ATN24_RS15980 and ATN24_RS15905 and ATN24_RS16065 and ATN24_RS19710 and ATN24_RS20130 and ATN24_RS13545.
Subsystem: Carbohydrates and related molecules

- S-Adenosyl-L-methionine + UroporphyrinogenIII ⇌ S-Adenosyl-homocysteine + H+ + Precorrin 1 in the cytosol. S-adenosyl-L-methionine:uroporphyrinogen-III C-methyltransferase (EC 2.1.1.107), encoded by ATN24_RS14125.
- S-Adenosyl-L-methionine + Precorrin 1 ⇌ S-Adenosyl-homocysteine + Precorrin 2 in the cytosol. S-adenosyl-L-methionine:precorrin-1 C-methyltransferase (EC 2.1.1.107), encoded by ATN24_RS14125.
Subsystem: adenosylcobalamin biosynthesis II (aerobic)

- D-Lactate + Ubiquinone-8 → Pyruvate + Ubiquinol-8 in the cytosol. D-lactate dehydrogenase (EC 1.1.-.-, 1.1.2.4, 1.1.5.-), encoded by ATN24_RS10015.
Subsystem: superpathway of methylglyoxal degradation

- NADH + H+ + Ubiquinone-8 → NAD + Ubiquinol-8 in the cytosol. dihydronicotinamide adenine dinucleotide-coenzyme Q reductase (EC 1.6.5.2, 1.6.5.3, 1.6.5.9), encoded by ATN24_RS05550.
Subsystem: aerobic respiration I (cytochrome c)

- UDP-N-acetylglucosamine + Undecaprenylphosphate ⇌ UMP + Undecaprenyl diphospho N-acetyl-glucosamine in the cytosol. UDP-N-acetyl-D-glucosamine:undecaprenyl-phosphate N-acetyl-D-glucosamine phosphotransferase (EC 2.7.8.33), encoded by ATN24_RS13470.
Subsystem: enterobacterial common antigen biosynthesis

- H2O + ATP + Selenide ⇌ Phosphate + AMP + 2 H+ + Selenophosphate in the cytosol. ATP:selenide, water phosphotransferase (EC 2.7.9.3), encoded by ATN24_RS10985.
Subsystem: Selenocompound metabolism

- H+ [extracellular space] + K+ [cytosol] ⇌ H+ [cytosol] + K+ [extracellular space]. potassium transport out via proton antiport (EC 2.A.37.-.-), encoded by (ATN24_RS08375 and ATN24_RS14990) or (ATN24_RS16895 and ATN24_RS09485) or (ATN24_RS14985 and ATN24_RS16890 and ATN24_RS09480 and ATN24_RS08380).
Subsystem: Channel-type facilitator

- H2O + Acrylamide → NH3 + Acrylate in the cytosol. AMID5 (EC 3.5.1.4), encoded by ATN24_RS16870.
Subsystem: Styrene degradation

- H+ + 5-Carboxy-2-oxohept-3-enedioate → CO2 + 2-Hydroxyhepta-2,4-dienedioate in the cytosol. 5-Oxopent-3-ene-1,2,5-tricarboxylate carboxy-lyase (EC 4.1.1.68), encoded by ATN24_RS05870.
Subsystem: Tyrosine metabolism

- AMP + Triphosphate ⇌ ADP + PPi in the cytosol. adenylate kinase (Inorganic triphosphate), encoded by ATN24_RS02525.
Subsystem: Nucleotide Metabolism

- S-Dihydroorotate + Ubiquinone-8 → Orotate + Ubiquinol-8 in the cytosol. (S)-dihydroorotate:quinone oxidoreductase (EC 1.3.3.1, 1.3.5.2), encoded by (ATN24_RS06695 and ATN24_RS06690) or ATN24_RS20180.
Subsystem: superpathway of histidine, purine, and pyrimidine biosynthesis

- K+ [extracellular space] ⇌ K+ [cytosol]. Potassium uptake (EC 1.A.1.-.-), encoded by ATN24_RS01345.
Subsystem: Transport, Outer Membrane Porin

- ATP + Sedoheptulose7-phosphate ⇌ ADP + H+ + Sedoheptulose 1,7-bisphosphate in the cytosol. ATP:Sedoheptulose 7-phosphate 1-phosphotransferase (EC 2.7.1.11), encoded by ATN24_RS06660 and ATN24_RS00045 and ATN24_RS16950.
Subsystem: sedoheptulose bisphosphate bypass

- Phosphoenolpyruvate [cytosol] + CELB [extracellular space] ⇌ Pyruvate [cytosol] + cellobiose 6-phoshate [cytosol]. cellobiose transport via PEP:Pyr PTS, encoded by (ATN24_RS03615 and ATN24_RS19705 and ATN24_RS15860 and ATN24_RS03105 and ATN24_RS01080 and ATN24_RS15915 and ATN24_RS03120 and ATN24_RS01090 and ATN24_RS15920 and ATN24_RS20120 and ATN24_RS15870 and ATN24_RS20115) or (ATN24_RS01085 and ATN24_RS15910 and ATN24_RS20125 and ATN24_RS15865 and ATN24_RS03100).
Subsystem: Transport, periplasmatic

- Fumarate + 2-Demethylmenaquinol 8 → Succinate + 2-Demethylmenaquinone 8 in the cytosol. fumarate reductase (EC 1.3.99.1), no gene assigned.
Subsystem: Citric Acid Cycle

- 13 NADPH + Acetyl-CoA + 19 H+ + 7 Malonyl-CoA → 6 H2O + 13 NADP + 8 CoA + 7 CO2 + hexadecenoate in the cytosol. b-ketoacyl synthetase (n-C16:1), no gene assigned.
- 16 NADPH + 15 H+ + Acetoacetyl-ACP + 7 Malonyl-acyl-carrierprotein- → 8 H2O + 16 NADP + 7 CO2 + 7 ACP + Octadecanoyl-ACP in the cytosol. Fatty acid biosynthesis (n-C18:0), no gene assigned.
Subsystem: Fatty acid synthesis

- Pyruvate + L-Aspartate4-semialdehyde → 2 H2O + H+ + Dihydrodipicolinate in the cytosol. L-Aspartate-4-semialdehyde hydro-lyase (adding pyruvate and cyclizing) (EC 4.2.1.52), no gene assigned.
Subsystem: L-lysine biosynthesis I

- Isopentenyldiphosphate + all-trans-Hexaprenyl diphosphate → PPi + H+ + all-trans-Heptaprenyl diphosphate in the cytosol. trans-hexaprenyltranstransferase (EC 2.5.1.-, 2.5.1.30), no gene assigned.
Subsystem: Teichoic acid biosynthesis

- 7 H2O + ATP + 7 NAD + 8 CoA + 6 FAD + hexadecenoate → 7 NADH + PPi + AMP + 8 Acetyl-CoA + 2 H+ + 6 FADH2 in the cytosol. Fatty acid oxidation (n-C16:1), no gene assigned.
Subsystem: Fatty Acid Metabolism

- NAD + CoA + 3MOP → NADH + CO2 + 2-Methylbutyryl-CoA in the cytosol. (S)-3-methyl-2-oxopentanoate:NAD+ 2-oxidoreductase (CoA-methylbutanoylating) (EC 1.2.1.-, 1.2.1.25), no gene assigned.
Subsystem: L-isoleucine degradation I

- NAD + 2-Isopropylmalate → NADH + CO2 + 4MOP in the cytosol. 3-isopropylmalate dehydrogenase, no gene assigned.
Subsystem: Valine, leucine, and isoleucine metabolism

- NAD + CoA + 4MOP → NADH + CO2 + Isovaleryl-CoA in the cytosol. 4-methyl-2-oxopentanoate:NAD+ oxidoreductase (CoA-mehtylpropanoylating) (EC 1.2.1.25), no gene assigned.
Subsystem: L-leucine degradation I